One subsystem of Generated from BioCyc Pathway/Genome Database (SystemsBioinformatics/pub-data), a genome-scale metabolic model of an organism or community that the file does not name: 7 reactions and 1 gene.

1. ENTDB-RXN, EC 2.7.8.7
   an apo-[EntB aryl-carrier protein] + coenzyme A => a holo-[EntB aryl-carrier protein] + adenosine 3',5'-bisphosphate + H+  (CCO-CYTOSOL)
   Genes: BP2079
   Note: BIOCYC: ENTDB-RXN

2. RXN0-6442
   (2,3-dihydroxybenzoyl)adenylate + a holo-[EntB aryl-carrier protein] => a 2,3-dihydroxybenzoyl-[EntB aryl-carrier protein] + AMP + H+  (CCO-CYTOSOL)
   Note: BIOCYC: RXN0-6442

3. RXN-15891
   a 2,3-dihydroxybenzoyl-[EntB aryl-carrier protein] + a seryl-[EntF L-seryl-carrier protein] => a DHB-seryl-[EntF L-seryl-carrier protein] + a holo-[EntB aryl-carrier protein] + H+  (CCO-CYTOSOL)
   Note: BIOCYC: RXN-15891

4. enterochelin synthase
   3 a DHB-seryl-[EntF L-seryl-carrier protein] => enterobactin + 3 a holo-[EntF L-seryl-carrier protein]  (CCO-CYTOSOL)
   Note: BIOCYC: ENTG-RXN

5. RXN-15890
   (L-seryl)adenylate + a holo-[EntF L-seryl-carrier protein] => a seryl-[EntF L-seryl-carrier protein] + AMP + H+  (CCO-CYTOSOL)
   Note: BIOCYC: RXN-15890

6. RXN-15889, EC 2.7.8.7
   an apo-[EntF L-seryl-carrier protein] + coenzyme A => a holo-[EntF L-seryl-carrier protein] + adenosine 3',5'-bisphosphate + H+  (CCO-CYTOSOL)
   Genes: BP2079
   Note: BIOCYC: RXN-15889

7. ATP:2,3-dihydroxybenzoate adenylyltransferase, EC 2.7.7.58
   ATP + 2,3-dihydroxybenzoate + H+ => (2,3-dihydroxybenzoyl)adenylate + diphosphate  (CCO-CYTOSOL)
   Note: BIOCYC: DHBAMPLIG-RXN

Subsystem: enterobactin biosynthesis